Model Exported from COBRA Toolbox (CarolinSchulte/bacteroid-metabolism): Polyphosphate
Organism: an organism or community that the file does not name
4 reactions and 3 genes.

- H2O + PPi => 2 Phosphate + H+ in the cytosol_0. pyrophosphatase (EC 3.6.1.1), encoded by RL_RS23210. Ppa identified in bacteroid proteome, gene essential for growth on complete media according to Wheatley et al. 2020
- ATP + PPi <=> ADP + H+ + Triphosphate in the cytosol_0. polyphosphate kinase - reaction 1 (EC 2.7.4.1), encoded by RL_RS08285. Ppk identified in bacteroid proteome
- H2O + Triphosphate => Phosphate + PPi in the cytosol_0. exopolyphosphatase (EC 3.6.1.25), encoded by RL_RS08290. ppx essential for symbiosis formation according to Wheatley et al. 2020
- ATP + Phosphate => ADP + PPi in the cytosol_0. polyphosphate kinase - reaction 2 (EC 2.7.4.1), encoded by RL_RS08285. Ppk identified in bacteroid proteome